IFFL_catalytic_stage2 (tkn-tub/bioelectrodynamics): Methionine Metabolism
Organism: an organism or community that the file does not name
3 reactions.
The model file names no subsystems; reactions are grouped by the subsystem or pathway that their identifiers have in BiGG, VMH, KEGG or MetaCyc, so a group may be only a fragment of its pathway.

reaction | equation | compartment | EC | gene rule | PMID
Methionine Synthase | 5-Methyltetrahydrofolate + L-Homocysteine → H+ + L-Methionine + 5,6,7,8-Tetrahydrofolate | cytosol | 2.1.1.13 | - | -
Methionine Adenosyltransferase | ATP + H2O + L-Methionine → S-Adenosyl-L-Methionine + Orthophosphate + Diphosphate | cytosol | 1.1.1.40 | - | -
Band Membrane Protein-Methyltransferase | S-Adenosyl-L-Methionine + Band Membrane Protein (Universal, Erythrocyte --> 2.1,3,4.1) ⇌ S-Adenosyl-L-Homocysteine + Band Membrane Protein (Methylated, Universal, Erythrocyte -> 2.1,3,4.1) + H+ | cytosol | - | - | -